De Novo Triacylglycerol Biosynthesis TG(15:0/22:0/22:1(13Z)) (SMP0017061, PW017936)

Organism: Homo sapiens
Category: Metabolic

Steps:
1. NADH + Dihydroxyacetone phosphate + Hydrogen Ion => NAD + Glycerol 3-phosphate; enzyme: Glycerol-3-phosphate dehydrogenase [NAD(+)], cytoplasmic (GPD1)
2. Pentadecanoyl-CoA + Glycerol 3-phosphate => Coenzyme A + LPA(15:0/0:0); enzyme: Glycerol-3-phosphate acyltransferase 1, mitochondrial (GPAM)
3. Docosanoyl-CoA + LPA(15:0/0:0) => Coenzyme A + PA(15:0/22:0); enzyme: 1-acyl-sn-glycerol-3-phosphate acyltransferase alpha (AGPAT1)
4. PA(15:0/22:0) + Water => DG(15:0/22:0/0:0) + Phosphate; enzyme: Phosphatidate phosphatase LPIN1 (LPIN1)
5. DG(15:0/22:0/0:0) + Erucoyl-CoA => TG(15:0/22:0/22:1(13Z)) + Coenzyme A; enzyme: Diacylglycerol O-acyltransferase 1 (DGAT1)

Linked pathways:
Glycolysis via Dihydroxyacetone phosphate

Proteins:
Glycerol-3-phosphate acyltransferase 1, mitochondrial (GPAM, Q9HCL2); Glycerol-3-phosphate dehydrogenase [NAD(+)], cytoplasmic (GPD1, P21695); 1-acyl-sn-glycerol-3-phosphate acyltransferase alpha (AGPAT1, Q99943); Diacylglycerol O-acyltransferase 1 (DGAT1, O75907); Phosphatidate phosphatase LPIN1 (LPIN1, Q14693)

Metabolites:
Coenzyme A; DG(15:0/22:0/0:0); Dihydroxyacetone phosphate; Docosanoyl-CoA; Erucoyl-CoA; Glycerol 3-phosphate; Hydrogen Ion; LPA(15:0/0:0); NAD; NADH; PA(15:0/22:0); Pentadecanoyl-CoA; Phosphate; TG(15:0/22:0/22:1(13Z)); Water

Description:
A triglyceride (TG, triacylglycerol, TAG, or triacylglyceride) is an ester derived from glycerol and three fatty acids. Triglycerides are the main constituents of body fat in humans and other animals, as well as vegetable fat. They are also present in the blood to enable the bidirectional transference of adipose fat and blood glucose from the liver, and are a major component of human skin oils. (Wikipedia) De novo biosynthesis of triglycerides is also known as the phosphatidic acid pathway, and it is mainly associated with the liver and adipose tissue. All membrane-localized enzymes are coloured dark green in the image. First, dihydroxyacetone phosphate (or glycerone phosphate) from glycolysis is used by the cytosolic enzyme glycerol-3-phosphate dehydrogenase [NAD(+)] to synthesize sn-glycerol 3-phosphate. Second, the mitochondrial outer membrane enzyme glycerol-3-phosphate acyltransferase esterifies an acyl-group to the sn-1 position of sn-glycerol 3-phosphate to form 1-acyl-sn-glycerol 3-phosphate (lysophosphatidic acid or LPA). The next three steps are localized to the endoplasmic reticulum membrane. The enzyme 1-acyl-sn-glycerol-3-phosphate acyltransferase converts LPA into phosphatidic acid (1,2-diacyl-sn-glycerol 3-phosphate) by esterifying an acyl-group to the sn-2 position of the glycerol backbone. Next, magnesium-dependent phosphatidate phosphatase catalyzes the conversion of phosphatidic acid into diacylglycerol. Last, the enzyme diacylglycerol O-acyltransferase synthesizes triacylglycerol from diacylglycerol and a fatty acyl-CoA.

References:
PMID 18238778, PMID 21873652, PMID 16214399, PMID 8944226, PMID 24549054, PMID 7772607, PMID 14702039, PMID 17974005